One subsystem of BiGGr 562_59070, a genome-scale metabolic model of Escherichia coli (genome 562.59070): 9 reactions and 34 genes.
The model file names no subsystems; reactions are grouped by the subsystem or pathway that their identifiers have in BiGG, VMH, KEGG or MetaCyc, so a group may be only a fragment of its pathway.

1. acetate kinase, EC 2.7.2.1, 2.7.2.15
   acetate + ATP(4-) <=> acetyl phosphate(2-) + ADP(3-)  (cytosol)
   Genes: LKCBGMGM_01469 or LKCBGMGM_01894 or LKCBGMGM_00593

2. phosphotransacetylase, EC 2.3.1.8
   acetyl-CoA(4-) + phosphate <=> acetyl phosphate(2-) + coenzyme A(4-)  (cytosol)
   Genes: LKCBGMGM_01468 or LKCBGMGM_01331

3. acetaldehyde dehydrogenase (acetylating), EC 1.2.1.10
   acetaldehyde + coenzyme A(4-) + NAD(1-) <=> acetyl-CoA(4-) + hydron + NADH(2-)  (cytosol)
   Genes: LKCBGMGM_03656 or LKCBGMGM_02665

4. alcohol dehydrogenase (ethanol), EC 1.1.1.1, 1.1.1.71
   ethanol + NAD(1-) <=> acetaldehyde + hydron + NADH(2-)  (cytosol)
   Genes: LKCBGMGM_02665 or LKCBGMGM_02301

5. oxaloacetate decarboxylase, EC 1.1.1.38, 1.1.1.40, 4.1.1.3
   hydron + oxaloacetate(2-) => CO2 + pyruvate  (cytosol)
   Genes: LKCBGMGM_01893

6. pyruvate formate lyase, EC 2.3.1.54
   coenzyme A(4-) + pyruvate => acetyl-CoA(4-) + formate  (cytosol)
   Genes: (LKCBGMGM_03038 and LKCBGMGM_03037) or (LKCBGMGM_03038 and LKCBGMGM_00594) or (LKCBGMGM_04470 and LKCBGMGM_04469) or (LKCBGMGM_03038 and LKCBGMGM_03037 and LKCBGMGM_01203)

7. Formate-hydrogen lyase
   formate + hydron => CO2 + dihydrogen  (cytosol)
   Genes: (LKCBGMGM_04332 and LKCBGMGM_01295 and LKCBGMGM_01297 and LKCBGMGM_01299 and LKCBGMGM_01303 and LKCBGMGM_01302 and LKCBGMGM_01298 and LKCBGMGM_01294 and LKCBGMGM_01296 and LKCBGMGM_01300 and LKCBGMGM_01304) or (LKCBGMGM_04332 and LKCBGMGM_01089 and LKCBGMGM_01088 and LKCBGMGM_01087 and LKCBGMGM_01091 and LKCBGMGM_01090 and LKCBGMGM_01092) Closed in the default model.

8. D-lactate dehydrogenase, EC 1.1.1.28
   (R)-lactate + NAD(1-) <=> hydron + NADH(2-) + pyruvate  (cytosol)
   Genes: LKCBGMGM_02398

9. acetyl-CoA synthetase, EC 6.2.1.1
   acetate + ATP(4-) + coenzyme A(4-) => acetyl-CoA(4-) + adenosine 5'-monophosphate(2-) + diphosphate(3-)  (cytosol)
   Genes: LKCBGMGM_04343

Genes: LKCBGMGM_03656, LKCBGMGM_02665, LKCBGMGM_04343, LKCBGMGM_03038, LKCBGMGM_03037, LKCBGMGM_00594, LKCBGMGM_04470, LKCBGMGM_04469, LKCBGMGM_01203, LKCBGMGM_01468, LKCBGMGM_01331, LKCBGMGM_01469, LKCBGMGM_01894, LKCBGMGM_00593, LKCBGMGM_02301, LKCBGMGM_01893, LKCBGMGM_04332, LKCBGMGM_01295, LKCBGMGM_01297, LKCBGMGM_01299, LKCBGMGM_01303, LKCBGMGM_01302, LKCBGMGM_01298, LKCBGMGM_01294, LKCBGMGM_01296, LKCBGMGM_01300, LKCBGMGM_01304, LKCBGMGM_01089, LKCBGMGM_01088, LKCBGMGM_01087, LKCBGMGM_01091, LKCBGMGM_01090, LKCBGMGM_01092, LKCBGMGM_02398

Subsystem: Pyruvate metabolism